One subsystem of 856.21 (emmamglass/PATHGENN), a genome-scale metabolic model of Fusobacterium varium: 4 reactions and 9 genes.
The model file names no subsystems; reactions are grouped by the subsystem or pathway that their identifiers have in BiGG, VMH, KEGG or MetaCyc, so a group may be only a fragment of its pathway.
Gene identifiers with a prefix, such as gms:SOIL9_79060, appear to be sequence matches in KEGG and can belong to other species.

reaction | equation | compartment | EC | gene rule | PMID
NIT2 (NITRILASE 2) | PACT + NH3 => Benzyl cyanide + 2 H2O + H+ | cytosol | 3.5.5.1 | gms:SOIL9_79060 or ful:C4N20_08085 | -
Acrylamidase | Acrylamide + H2O => Acrylate + NH3 | cytosol | 3.5.1.4 | ful:C4N20_07140 or lagg:B0E33_10030 or vei:Veis_0353 | -
rxn03799 | Acetyl-CoA + Acrylate <=> Acetate + Acrylyl-CoA | cytosol | 2.8.3.12 | fnf:BSQ88_06960 or fnf:BSQ88_06955 | -
rxn03798 | Acetate + Lactoyl-CoA <=> Acetyl-CoA + L-Lactate | cytosol | 2.8.3.1 | fva:FV113G1_26860 or cpro:CPRO_16170 | -

Subsystem: Styrene degradation